L-lysine biosynthesis III in an organism or community that the file does not name
Subsystem of C_beijerinckii_791 (DriesClose/Validation-PaRMMoSaHN), a genome-scale metabolic model of an organism or community that the file does not name. It holds 6 reactions and 9 genes.

1. meso-2,6-diaminoheptanedioate carboxy-lyase (L-lysine-forming), EC 4.1.1.20
   H+ + meso-2,6-Diaminopimelate -> CO2 + L-Lysine  (cytosol)
   Genes: HFBJIN_24400
   KEGG R00451; MetaNetX MNXR97141

2. ATP:L-aspartate 4-phosphotransferase, EC 2.7.2.4
   ATP + L-Aspartate <-> ADP + 4-Phospho-L-aspartate  (cytosol)
   Genes: HFBJIN_06800
   KEGG R00480; MetaNetX MNXR96085

3. L-Aspartate-4-semialdehyde:NADP+ oxidoreductase (phosphorylating), EC 1.2.1.11
   Phosphate + NADP + L-Aspartate4-semialdehyde <-> H+ + NADPH + 4-Phospho-L-aspartate  (cytosol)
   Genes: HFBJIN_02905 or HFBJIN_09285
   KEGG R02291; MetaNetX MNXR96039

4. L-Aspartate-4-semialdehyde hydro-lyase (adding pyruvate and cyclizing), EC 4.3.3.7, 4.2.1.52
   Pyruvate + L-Aspartate4-semialdehyde -> H2O + H+ + (2S,4S)-4-Hydroxy-2,3,4,5-tetrahydrodipicolinate  (cytosol)
   Genes: HFBJIN_09280 or HFBJIN_24345 or HFBJIN_26000

5. 2,3,4,5-Tetrahydrodipicolinate:NAD+ oxidoreductase, EC 1.17.1.8, 1.3.1.26
   H+ + NADH + (2S,4S)-4-Hydroxy-2,3,4,5-tetrahydrodipicolinate -> H2O + NAD + tetrahydrodipicolinate  (cytosol)
   Genes: HFBJIN_09275 or HFBJIN_15265

6. 2,3,4,5-Tetrahydrodipicolinate:NADP+ oxidoreductase, EC 1.17.1.8, 1.3.1.26
   H+ + NADPH + (2S,4S)-4-Hydroxy-2,3,4,5-tetrahydrodipicolinate -> H2O + NADP + tetrahydrodipicolinate  (cytosol)
   Genes: HFBJIN_09275 or HFBJIN_15265

Genes: HFBJIN_24400, HFBJIN_06800, HFBJIN_02905, HFBJIN_09285, HFBJIN_09280, HFBJIN_24345, HFBJIN_26000, HFBJIN_09275, HFBJIN_15265